Ylipolytica (BioSystemsUM/merlinv4_paper): Glutamine Metabolism
Organism: Yarrowia lipolytica CLIB122
7 reactions and 8 genes.

1. glutamyl tRNA synthetase mitochondrial, EC 6.1.1, 6.1.1.17, 6.1.1.24
   ATP + L_Glutamate + tRNA Glu -> AMP + Diphosphate + L Glutamyl tRNA Glu  (mitochondrion)
   Genes: YALI0E17919g and YALI0E28468g

2. anthranilate synthase, EC 4.1.3.27
   chorismate + L_Glutamine -> H + L_Glutamate + Pyruvate + Anthranilate  (cytoplasm)
   Genes: (YALI0D11110g) or (YALI0E14751g)

3. glutamine synthetase, EC 6.3.1.2
   ATP + L_Glutamate + Ammonium -> H + Phosphate + ADP + L_Glutamine  (cytoplasm)
   Genes: YALI0D13024g and YALI0F00506g

4. glutamine fructose 6 phosphate transaminase, EC 2.6.1.16
   L_Glutamine + D Fructose 6 phosphate -> L_Glutamate + D Glucosamine 6 phosphate  (cytoplasm)
   Genes: YALI0B21428g

5. Glutamyl tRNA synthetase, EC 6.1.1, 6.1.1.17, 6.1.1.24
   ATP + L_Glutamate + tRNA Glu -> AMP + Diphosphate + L Glutamyl tRNA Glu  (cytoplasm)
   Genes: YALI0E17919g and YALI0E28468g

6. Glutaminyl tRNA synthetase, EC 6.1.1.18
   ATP + L_Glutamine + tRNA Gln -> AMP + Diphosphate + L Glutaminyl tRNA Gln  (cytoplasm)
   Genes: YALI0C03674g

7. glutaminase, EC 1.4.1.13, 1.4.7.1, 3.5.1.2
   H2O + L_Glutamine -> L_Glutamate + Ammonium  (cytoplasm)